Path2Models BMID000000140254: Ethylbenzene degradation
Organism: Halobacterium salinarum (strain ATCC 700922 / JCM 11081 / NRC-1)
1 reaction and 3 genes.
The model assigns no subsystems; reactions are grouped by the KEGG pathway of their KEGG reaction, so a group may be only a fragment of its pathway. Arrows are two-way because the pipeline did not curate directions.

reaction | equation | compartment | EC | gene rule | PMID
R05506 | CoA + 3-oxo-3-phenylpropionyl-CoA ⇌ acetyl-CoA(4-) + benzoyl-CoA | intracellular | 2.3.1.-, 2.3.1.16 | VNG_RS02675 or VNG_RS03625 or VNG_RS07980 | -

Genes: VNG_RS02675, VNG_RS03625, VNG_RS07980